One subsystem of AGORA2 Campylobacter jejuni subsp jejuni CG8421, a genome-scale metabolic model of Campylobacter jejuni subsp jejuni CG8421, version 2.01: 99 reactions and 7 genes.

1. 2-methylpropionyl-ACPmalonyl-[acyl-carrier-protein] C-acyltransferase (decarboxylating), EC 2.3.1.41
   2-methylpropionyl-ACP,isobutyryl-ACP + proton + Malonyl-[acyl-carrier protein] -> 4-methyl-3-oxo-pentanoyl-ACP + acyl carrier protein + Carbon dioxide  (cytosol)
   Genes: (CJ8421_RS01595 or CJ8421_RS06470) and CJ8421_RS02200
   MetaNetX MNXR47568

2. 4-methyl-3-oxo-pentanoyl-ACPNADP+ oxidoreductase, EC 1.1.1.100
   4-methyl-3-oxo-pentanoyl-ACP + proton + Nicotinamide adenine dinucleotide phosphate - reduced <-> 4-methyl-3-hydroxy-pentanoyl-ACP + Nicotinamide adenine dinucleotide phosphate  (cytosol)
   Genes: CJ8421_RS03945 or CJ8421_RS02165
   MetaNetX MNXR27684

3. 3-methylbutanoyl-ACPmalonyl-[acyl-carrier-protein] C-acyltransferase (decarboxylating), EC 2.3.1.41
   3-methylbutanoyl-ACP,isovaleryl-ACP + proton + Malonyl-[acyl-carrier protein] -> 5-methyl-3-oxo-hexanoyl-ACP + acyl carrier protein + Carbon dioxide  (cytosol)
   Genes: (CJ8421_RS01595 or CJ8421_RS06470) and CJ8421_RS02200
   MetaNetX MNXR47561

4. 5-methyl-3-oxo-hexanoyl-ACPNADP+ oxidoreductase, EC 1.1.1.100
   5-methyl-3-oxo-hexanoyl-ACP + proton + Nicotinamide adenine dinucleotide phosphate - reduced <-> 5-methyl-3-hydroxy-hexanoyl-ACP + Nicotinamide adenine dinucleotide phosphate  (cytosol)
   Genes: CJ8421_RS03945 or CJ8421_RS02165
   MetaNetX MNXR27659

5. 5-methyl-3-hydroxy-hexanoyl-ACP hydro-lyase, EC 4.2.1.59
   5-methyl-3-hydroxy-hexanoyl-ACP -> 5-methyl-trans-hex-2-enoyl-ACP + Water  (cytosol)
   MetaNetX MNXR27660

6. 5-methyl-trans-hex-2-enoyl-ACPNAD+ oxidoreductase (A-specific), EC 1.3.1.9
   5-methyl-trans-hex-2-enoyl-ACP + proton + Nicotinamide adenine dinucleotide - reduced -> 5-methyl-hexanoyl-ACP + Nicotinamide adenine dinucleotide  (cytosol)
   Genes: CJ8421_RS06945
   MetaNetX MNXR27713

7. 5-methyl-hexanoyl-ACPmalonyl-[acyl-carrier-protein] C-acyltransferase (decarboxylating), EC 2.3.1.41
   5-methyl-hexanoyl-ACP + proton + Malonyl-[acyl-carrier protein] -> 7-methyl-3-oxo-octanoyl-ACP + acyl carrier protein + Carbon dioxide  (cytosol)
   Genes: CJ8421_RS02200 and (CJ8421_RS01595 or CJ8421_RS06470)
   MetaNetX MNXR47562

8. 7-methyl-3-oxo-octanoyl-ACPNADP+ oxidoreductase, EC 1.1.1.100
   7-methyl-3-oxo-octanoyl-ACP + proton + Nicotinamide adenine dinucleotide phosphate - reduced <-> 7-methyl-3-hydroxy-octanoyl-ACP + Nicotinamide adenine dinucleotide phosphate  (cytosol)
   Genes: CJ8421_RS02165 or CJ8421_RS03945
   MetaNetX MNXR27663

9. 7-methyl-3-hydroxy-octanoyl-ACP hydro-lyase, EC 4.2.1.59
   7-methyl-3-hydroxy-octanoyl-ACP -> 7-methyl-trans-oct-2-enoyl-ACP + Water  (cytosol)
   MetaNetX MNXR27664

10. 7-methyl-trans-oct-2-enoyl-ACPNAD+ oxidoreductase (A-specific), EC 1.3.1.9
   7-methyl-trans-oct-2-enoyl-ACP + proton + Nicotinamide adenine dinucleotide - reduced -> 7-methyl-octanoyl-ACP + Nicotinamide adenine dinucleotide  (cytosol)
   Genes: CJ8421_RS06945
   MetaNetX MNXR27714

11. 7-methyl-octanoyl-ACPmalonyl-[acyl-carrier-protein] C-acyltransferase (decarboxylating), EC 2.3.1.41
   7-methyl-octanoyl-ACP + proton + Malonyl-[acyl-carrier protein] -> 9-methyl-3-oxo-decanoyl-ACP + acyl carrier protein + Carbon dioxide  (cytosol)
   Genes: CJ8421_RS02200 and (CJ8421_RS01595 or CJ8421_RS06470)
   MetaNetX MNXR47563

12. 9-methyl-3-oxo-decanoyl-ACPNADP+ oxidoreductase, EC 1.1.1.100
   9-methyl-3-oxo-decanoyl-ACP + proton + Nicotinamide adenine dinucleotide phosphate - reduced <-> 9-methyl-3-hydroxy-decanoyl-ACP + Nicotinamide adenine dinucleotide phosphate  (cytosol)
   Genes: CJ8421_RS02165 or CJ8421_RS03945
   MetaNetX MNXR27667

13. 9-methyl-3-hydroxy-decanoyl-ACP hydro-lyase, EC 4.2.1.59
   9-methyl-3-hydroxy-decanoyl-ACP -> 9-methyl-trans-dec-2-enoyl-ACP + Water  (cytosol)
   MetaNetX MNXR27668

14. 9-methyl-trans-dec-2-enoyl-ACPNAD+ oxidoreductase (A-specific), EC 1.3.1.9
   9-methyl-trans-dec-2-enoyl-ACP + proton + Nicotinamide adenine dinucleotide - reduced -> 9-methyl-decanoyl-ACP + Nicotinamide adenine dinucleotide  (cytosol)
   Genes: CJ8421_RS06945
   MetaNetX MNXR27715

15. 9-methyl-decanoyl-ACPmalonyl-[acyl-carrier-protein] C-acyltransferase (decarboxylating), EC 2.3.1.41
   9-methyl-decanoyl-ACP + proton + Malonyl-[acyl-carrier protein] -> 11-methyl-3-oxo-dodecanoyl-ACP + acyl carrier protein + Carbon dioxide  (cytosol)
   Genes: (CJ8421_RS06470 or CJ8421_RS01595) and CJ8421_RS02200
   MetaNetX MNXR47564

16. 11-methyl-3-oxo-dodecanoyl-ACPNADP+ oxidoreductase, EC 1.1.1.100
   11-methyl-3-oxo-dodecanoyl-ACP + proton + Nicotinamide adenine dinucleotide phosphate - reduced <-> 11-methyl-3-hydroxy-dodecanoyl-ACP + Nicotinamide adenine dinucleotide phosphate  (cytosol)
   Genes: CJ8421_RS03945 or CJ8421_RS02165
   MetaNetX MNXR27671

17. 11-methyl-3-hydroxy-dodecanoyl-ACP hydro-lyase, EC 4.2.1.59
   11-methyl-3-hydroxy-dodecanoyl-ACP -> 11-methyl-trans-dodec-2-enoyl-ACP + Water  (cytosol)
   MetaNetX MNXR27672

18. 11-methyl-trans-dodec-2-enoyl-ACPNAD+ oxidoreductase (A-specific), EC 1.3.1.9
   11-methyl-trans-dodec-2-enoyl-ACP + proton + Nicotinamide adenine dinucleotide - reduced -> 11-methyl-dodecanoyl-ACP + Nicotinamide adenine dinucleotide  (cytosol)
   Genes: CJ8421_RS06945
   MetaNetX MNXR27716

19. 11-methyl-dodecanoyl-ACPmalonyl-[acyl-carrier-protein] C-acyltransferase (decarboxylating), EC 2.3.1.41
   11-methyl-dodecanoyl-ACP + proton + Malonyl-[acyl-carrier protein] -> 13-methyl-3-oxo-tetra-decanoyl-ACP + acyl carrier protein + Carbon dioxide  (cytosol)
   Genes: (CJ8421_RS06470 or CJ8421_RS01595) and CJ8421_RS02200
   MetaNetX MNXR47565

20. 13-methyl-3-oxo-tetra-decanoyl-ACPNADP+ oxidoreductase, EC 1.1.1.100
   13-methyl-3-oxo-tetra-decanoyl-ACP + proton + Nicotinamide adenine dinucleotide phosphate - reduced <-> 13-methyl-3-hydroxy-tetra-decanoyl-ACP + Nicotinamide adenine dinucleotide phosphate  (cytosol)
   Genes: CJ8421_RS03945 or CJ8421_RS02165
   MetaNetX MNXR27675

21. 13-methyl-3-hydroxy-tetra-decanoyl-ACP hydro-lyase, EC 4.2.1.59
   13-methyl-3-hydroxy-tetra-decanoyl-ACP -> 13-methyl-trans-tetra-dec-2-enoyl-ACP + Water  (cytosol)
   MetaNetX MNXR27676

22. 13-methyl-trans-tetra-dec-2-enoyl-ACPNAD+ oxidoreductase (A-specific), EC 1.3.1.9
   13-methyl-trans-tetra-dec-2-enoyl-ACP + proton + Nicotinamide adenine dinucleotide - reduced -> 13-methyl-tetra-decanoyl-ACP + Nicotinamide adenine dinucleotide  (cytosol)
   Genes: CJ8421_RS06945
   MetaNetX MNXR27717

23. 13-methyl-tetra-decanoyl-ACPmalonyl-[acyl-carrier-protein] C-acyltransferase (decarboxylating), EC 2.3.1.41
   13-methyl-tetra-decanoyl-ACP + proton + Malonyl-[acyl-carrier protein] -> 15-methyl-3-oxo-hexa-decanoyl-ACP + acyl carrier protein + Carbon dioxide  (cytosol)
   Genes: (CJ8421_RS06470 or CJ8421_RS01595) and CJ8421_RS02200
   MetaNetX MNXR47566

24. 15-methyl-3-oxo-hexa-decanoyl-ACPNADP+ oxidoreductase, EC 1.1.1.100
   15-methyl-3-oxo-hexa-decanoyl-ACP + proton + Nicotinamide adenine dinucleotide phosphate - reduced <-> 15-methyl-3-hydroxy-hexa-decanoyl-ACP + Nicotinamide adenine dinucleotide phosphate  (cytosol)
   Genes: CJ8421_RS02165 or CJ8421_RS03945
   MetaNetX MNXR27679

25. 15-methyl-3-hydroxy-hexa-decanoyl-ACP hydro-lyase, EC 4.2.1.59
   15-methyl-3-hydroxy-hexa-decanoyl-ACP -> 15-methyl-trans-hexa-dec-2-enoyl-ACP + Water  (cytosol)
   MetaNetX MNXR27680

26. 15-methyl-trans-hexa-dec-2-enoyl-ACPNAD+ oxidoreductase (A-specific), EC 1.3.1.9
   15-methyl-trans-hexa-dec-2-enoyl-ACP + proton + Nicotinamide adenine dinucleotide - reduced -> 15-methyl-hexa-decanoyl-ACP + Nicotinamide adenine dinucleotide  (cytosol)
   Genes: CJ8421_RS06945
   MetaNetX MNXR27718

27. 4-methyl-3-oxo-hexanoyl-ACPmalonyl-[acyl-carrier-protein] C-acyltransferase (decarboxylating), EC 2.3.1.41
   2-methylbutanoyl-ACP,2-methylbutyryl-ACP + proton + Malonyl-[acyl-carrier protein] -> 4-methyl-3-oxo-hexanoyl-ACP + acyl carrier protein + Carbon dioxide  (cytosol)
   Genes: (CJ8421_RS06470 or CJ8421_RS01595) and CJ8421_RS02200
   MetaNetX MNXR47554

28. 4-methyl-3-oxo-hexanoyl-ACPNADP+ oxidoreductase, EC 1.1.1.100
   4-methyl-3-oxo-hexanoyl-ACP + proton + Nicotinamide adenine dinucleotide phosphate - reduced <-> 4-methyl-3-hydroxy-hexanoyl-ACP + Nicotinamide adenine dinucleotide phosphate  (cytosol)
   Genes: CJ8421_RS02165 or CJ8421_RS03945
   MetaNetX MNXR27634

29. 4-methyl-3-hydroxy-hexanoyl-ACP hydro-lyase, EC 4.2.1.59
   4-methyl-3-hydroxy-hexanoyl-ACP -> 4-methyl-trans-hex-2-enoyl-ACP + Water  (cytosol)
   MetaNetX MNXR27635

30. 4-methyl-trans-hex-2-enoyl-ACPNAD+ oxidoreductase (A-specific), EC 1.3.1.9
   4-methyl-trans-hex-2-enoyl-ACP + proton + Nicotinamide adenine dinucleotide - reduced -> 4-methyl-hexanoyl-ACP + Nicotinamide adenine dinucleotide  (cytosol)
   Genes: CJ8421_RS06945
   MetaNetX MNXR27707

31. 4-methyl-hexanoyl-ACPmalonyl-[acyl-carrier-protein] C-acyltransferase (decarboxylating), EC 2.3.1.41
   4-methyl-hexanoyl-ACP + proton + Malonyl-[acyl-carrier protein] -> 6-methyl-3-oxo-octanoyl-ACP + acyl carrier protein + Carbon dioxide  (cytosol)
   Genes: (CJ8421_RS06470 or CJ8421_RS01595) and CJ8421_RS02200
   MetaNetX MNXR47555

32. 6-methyl-3-oxo-octanoyl-ACPNADP+ oxidoreductase, EC 1.1.1.100
   6-methyl-3-oxo-octanoyl-ACP + proton + Nicotinamide adenine dinucleotide phosphate - reduced <-> 6-methyl-3-hydroxy-octanoyl-ACP + Nicotinamide adenine dinucleotide phosphate  (cytosol)
   Genes: CJ8421_RS03945 or CJ8421_RS02165
   MetaNetX MNXR27638

33. 6-methyl-3-hydroxy-octanoyl-ACP hydro-lyase, EC 4.2.1.59
   6-methyl-3-hydroxy-octanoyl-ACP -> 6-methyl-trans-oct-2-enoyl-ACP + Water  (cytosol)
   MetaNetX MNXR27639

34. 6-methyl-trans-oct-2-enoyl-ACPNAD+ oxidoreductase (A-specific), EC 1.3.1.9
   6-methyl-trans-oct-2-enoyl-ACP + proton + Nicotinamide adenine dinucleotide - reduced -> 6-methyl-octanoyl-ACP + Nicotinamide adenine dinucleotide  (cytosol)
   Genes: CJ8421_RS06945
   MetaNetX MNXR27708

35. 6-methyl-octanoyl-ACPmalonyl-[acyl-carrier-protein] C-acyltransferase (decarboxylating), EC 2.3.1.41
   6-methyl-octanoyl-ACP + proton + Malonyl-[acyl-carrier protein] -> 8-methyl-3-oxo-decanoyl-ACP + acyl carrier protein + Carbon dioxide  (cytosol)
   Genes: CJ8421_RS02200 and (CJ8421_RS01595 or CJ8421_RS06470)
   MetaNetX MNXR47556

36. 8-methyl-3-oxo-decanoyl-ACPNADP+ oxidoreductase, EC 1.1.1.100
   8-methyl-3-oxo-decanoyl-ACP + proton + Nicotinamide adenine dinucleotide phosphate - reduced <-> 8-methyl-3-hydroxy-decanoyl-ACP + Nicotinamide adenine dinucleotide phosphate  (cytosol)
   Genes: CJ8421_RS03945 or CJ8421_RS02165
   MetaNetX MNXR27642

37. 8-methyl-3-hydroxy-decanoyl-ACP hydro-lyase, EC 4.2.1.59
   8-methyl-3-hydroxy-decanoyl-ACP -> 8-methyl-trans-dec-2-enoyl-ACP + Water  (cytosol)
   MetaNetX MNXR27643

38. 8-methyl-trans-dec-2-enoyl-ACPNAD+ oxidoreductase (A-specific), EC 1.3.1.9
   8-methyl-trans-dec-2-enoyl-ACP + proton + Nicotinamide adenine dinucleotide - reduced -> 8-methyl-decanoyl-ACP + Nicotinamide adenine dinucleotide  (cytosol)
   Genes: CJ8421_RS06945
   MetaNetX MNXR27709

39. 8-methyl-decanoyl-ACPmalonyl-[acyl-carrier-protein] C-acyltransferase (decarboxylating), EC 2.3.1.41
   8-methyl-decanoyl-ACP + proton + Malonyl-[acyl-carrier protein] -> 10-methyl-3-oxo-dodecanoyl-ACP + acyl carrier protein + Carbon dioxide  (cytosol)
   Genes: CJ8421_RS02200 and (CJ8421_RS06470 or CJ8421_RS01595)
   MetaNetX MNXR47557

40. 10-methyl-3-oxo-dodecanoyl-ACPNADP+ oxidoreductase, EC 1.1.1.100
   10-methyl-3-oxo-dodecanoyl-ACP + proton + Nicotinamide adenine dinucleotide phosphate - reduced <-> 10-methyl-3-hydroxy-dodecanoyl-ACP + Nicotinamide adenine dinucleotide phosphate  (cytosol)
   Genes: CJ8421_RS02165 or CJ8421_RS03945
   MetaNetX MNXR27646

41. 10-methyl-3-hydroxy-dodecanoyl-ACP hydro-lyase, EC 4.2.1.59
   10-methyl-3-hydroxy-dodecanoyl-ACP -> 10-methyl-trans-dodec-2-enoyl-ACP + Water  (cytosol)
   MetaNetX MNXR27647

42. 10-methyl-trans-dodec-2-enoyl-ACPNAD+ oxidoreductase (A-specific), EC 1.3.1.9
   10-methyl-trans-dodec-2-enoyl-ACP + proton + Nicotinamide adenine dinucleotide - reduced -> 10-methyl-dodecanoyl-ACP + Nicotinamide adenine dinucleotide  (cytosol)
   Genes: CJ8421_RS06945
   MetaNetX MNXR27710

43. 10-methyl-dodecanoyl-ACPmalonyl-[acyl-carrier-protein] C-acyltransferase (decarboxylating), EC 2.3.1.41
   10-methyl-dodecanoyl-ACP + proton + Malonyl-[acyl-carrier protein] -> 12-methyl-3-oxo-tetra-decanoyl-ACP + acyl carrier protein + Carbon dioxide  (cytosol)
   Genes: (CJ8421_RS01595 or CJ8421_RS06470) and CJ8421_RS02200
   MetaNetX MNXR47558

44. 12-methyl-3-oxo-tetra-decanoyl-ACPNADP+ oxidoreductase, EC 1.1.1.100
   12-methyl-3-oxo-tetra-decanoyl-ACP + proton + Nicotinamide adenine dinucleotide phosphate - reduced <-> 12-methyl-3-hydroxy-tetra-decanoyl-ACP + Nicotinamide adenine dinucleotide phosphate  (cytosol)
   Genes: CJ8421_RS03945 or CJ8421_RS02165
   MetaNetX MNXR27650

45. 12-methyl-3-hydroxy-tetra-decanoyl-ACP hydro-lyase, EC 4.2.1.59
   12-methyl-3-hydroxy-tetra-decanoyl-ACP -> 12-methyl-trans-tetra-dec-2-enoyl-ACP + Water  (cytosol)
   MetaNetX MNXR27651

46. 12-methyl-trans-tetra-dec-2-enoyl-ACPNAD+ oxidoreductase (A-specific), EC 1.3.1.9
   12-methyl-trans-tetra-dec-2-enoyl-ACP + proton + Nicotinamide adenine dinucleotide - reduced -> 12-methyl-tetra-decanoyl-ACP + Nicotinamide adenine dinucleotide  (cytosol)
   Genes: CJ8421_RS06945
   MetaNetX MNXR27711

47. 12-methyl-tetra-decanoyl-ACPmalonyl-[acyl-carrier-protein] C-acyltransferase (decarboxylating), EC 2.3.1.41
   12-methyl-tetra-decanoyl-ACP + proton + Malonyl-[acyl-carrier protein] -> 14-methyl-3-oxo-hexa-decanoyl-ACP + acyl carrier protein + Carbon dioxide  (cytosol)
   Genes: CJ8421_RS02200 and (CJ8421_RS06470 or CJ8421_RS01595)
   MetaNetX MNXR47559

48. 14-methyl-3-oxo-hexa-decanoyl-ACPNADP+ oxidoreductase, EC 1.1.1.100
   14-methyl-3-oxo-hexa-decanoyl-ACP + proton + Nicotinamide adenine dinucleotide phosphate - reduced <-> 14-methyl-3-hydroxy-hexa-decanoyl-ACP + Nicotinamide adenine dinucleotide phosphate  (cytosol)
   Genes: CJ8421_RS02165 or CJ8421_RS03945
   MetaNetX MNXR27654

49. 14-methyl-3-hydroxy-hexa-decanoyl-ACP hydro-lyase, EC 4.2.1.59
   14-methyl-3-hydroxy-hexa-decanoyl-ACP -> 14-methyl-trans-hexa-dec-2-enoyl-ACP + Water  (cytosol)
   MetaNetX MNXR27655

50. 14-methyl-trans-hexa-dec-2-enoyl-ACPNAD+ oxidoreductase (A-specific), EC 1.3.1.9
   14-methyl-trans-hexa-dec-2-enoyl-ACP + proton + Nicotinamide adenine dinucleotide - reduced -> 14-methyl-hexa-decanoyl-ACP + Nicotinamide adenine dinucleotide  (cytosol)
   Genes: CJ8421_RS06945
   MetaNetX MNXR27712

51. 10-methyl-trans-undec-2-enoyl-ACPNAD+ oxidoreductase (A-specific), EC 1.3.1.9
   10-methyl-trans-undec-2-enoyl-ACP + proton + Nicotinamide adenine dinucleotide - reduced -> 10-methyl-undecanoyl-ACP + Nicotinamide adenine dinucleotide  (cytosol)
   Genes: CJ8421_RS06945
   MetaNetX MNXR27722

52. 10-methyl-undecanoyl-ACPmalonyl-[acyl-carrier-protein] C-acyltransferase (decarboxylating), EC 2.3.1.41
   10-methyl-undecanoyl-ACP + proton + Malonyl-[acyl-carrier protein] -> 12-methyl-3-oxo-tridecanoyl-ACP + acyl carrier protein + Carbon dioxide  (cytosol)
   Genes: (CJ8421_RS01595 or CJ8421_RS06470) and CJ8421_RS02200
   MetaNetX MNXR47572

53. 12-methyl-3-oxo-tridecanoyl-ACPNADP+ oxidoreductase, EC 1.1.1.100
   12-methyl-3-oxo-tridecanoyl-ACP + proton + Nicotinamide adenine dinucleotide phosphate - reduced <-> 12-methyl-3-hydroxy-tridecanoyl-ACP + Nicotinamide adenine dinucleotide phosphate  (cytosol)
   Genes: CJ8421_RS02165 or CJ8421_RS03945
   MetaNetX MNXR27700

54. 12-methyl-trans-tridec-2-enoyl-ACPNAD+ oxidoreductase (A-specific), EC 1.3.1.9
   12-methyl-trans-tridec-2-enoyl-ACP + proton + Nicotinamide adenine dinucleotide - reduced -> 12-methyl-tridecanoyl-ACP + Nicotinamide adenine dinucleotide  (cytosol)
   Genes: CJ8421_RS06945
   MetaNetX MNXR27723

55. 12-methyl-tridecanoyl-ACPmalonyl-[acyl-carrier-protein] C-acyltransferase (decarboxylating), EC 2.3.1.41
   12-methyl-tridecanoyl-ACP + proton + Malonyl-[acyl-carrier protein] -> 14-methyl-3-oxo-pentadecanoyl-ACP + acyl carrier protein + Carbon dioxide  (cytosol)
   Genes: CJ8421_RS02200 and (CJ8421_RS06470 or CJ8421_RS01595)
   MetaNetX MNXR47573

56. 14-methyl-3-oxo-pentadecanoyl-ACPNADP+ oxidoreductase, EC 1.1.1.100
   14-methyl-3-oxo-pentadecanoyl-ACP + proton + Nicotinamide adenine dinucleotide phosphate - reduced <-> 14-methyl-3-hydroxy-pentadecanoyl-ACP + Nicotinamide adenine dinucleotide phosphate  (cytosol)
   Genes: CJ8421_RS02165 or CJ8421_RS03945
   MetaNetX MNXR27704

57. 14-methyl-trans-pentadec-2-enoyl-ACPNAD+ oxidoreductase (A-specific), EC 1.3.1.9
   14-methyl-trans-pentadec-2-enoyl-ACP + proton + Nicotinamide adenine dinucleotide - reduced -> 14-methyl-pentadecanoyl-ACP + Nicotinamide adenine dinucleotide  (cytosol)
   Genes: CJ8421_RS06945
   MetaNetX MNXR27724

58. 4-methyl-trans-pent-2-enoyl-ACPNAD+ oxidoreductase (A-specific), EC 1.3.1.9
   4-methyl-trans-pent-2-enoyl-ACP + proton + Nicotinamide adenine dinucleotide - reduced -> 4-methyl-pentanoyl-ACP + Nicotinamide adenine dinucleotide  (cytosol)
   Genes: CJ8421_RS06945
   MetaNetX MNXR27719

59. 4-methyl-pentanoyl-ACPmalonyl-[acyl-carrier-protein] C-acyltransferase (decarboxylating), EC 2.3.1.41
   4-methyl-pentanoyl-ACP + proton + Malonyl-[acyl-carrier protein] -> 6-methyl-3-oxo-heptanoyl-ACP + acyl carrier protein + Carbon dioxide  (cytosol)
   Genes: (CJ8421_RS06470 or CJ8421_RS01595) and CJ8421_RS02200
   MetaNetX MNXR47569

60. 6-methyl-3-oxo-heptanoyl-ACPNADP+ oxidoreductase, EC 1.1.1.100
   6-methyl-3-oxo-heptanoyl-ACP + proton + Nicotinamide adenine dinucleotide phosphate - reduced <-> 6-methyl-3-hydroxy-heptanoyl-ACP + Nicotinamide adenine dinucleotide phosphate  (cytosol)
   Genes: CJ8421_RS03945 or CJ8421_RS02165
   MetaNetX MNXR27688

61. 6-methyl-trans-hept-2-enoyl-ACPNAD+ oxidoreductase (A-specific), EC 1.3.1.9
   6-methyl-trans-hept-2-enoyl-ACP + proton + Nicotinamide adenine dinucleotide - reduced -> 6-methyl-heptanoyl-ACP + Nicotinamide adenine dinucleotide  (cytosol)
   Genes: CJ8421_RS06945
   MetaNetX MNXR27720

62. 6-methyl-heptanoyl-ACPmalonyl-[acyl-carrier-protein] C-acyltransferase (decarboxylating), EC 2.3.1.41
   6-methyl-heptanoyl-ACP + proton + Malonyl-[acyl-carrier protein] -> 8-methyl-3-oxo-nonanoyl-ACP + acyl carrier protein + Carbon dioxide  (cytosol)
   Genes: CJ8421_RS02200 and (CJ8421_RS06470 or CJ8421_RS01595)
   MetaNetX MNXR47570

63. 8-methyl-3-oxo-nonanoyl-ACPNADP+ oxidoreductase, EC 1.1.1.100
   8-methyl-3-oxo-nonanoyl-ACP + proton + Nicotinamide adenine dinucleotide phosphate - reduced <-> 8-methyl-3-hydroxy-nonanoyl-ACP + Nicotinamide adenine dinucleotide phosphate  (cytosol)
   Genes: CJ8421_RS03945 or CJ8421_RS02165
   MetaNetX MNXR27692

64. 8-methyl-trans-non-2-enoyl-ACPNAD+ oxidoreductase (A-specific), EC 1.3.1.9
   8-methyl-trans-non-2-enoyl-ACP + proton + Nicotinamide adenine dinucleotide - reduced -> 8-methyl-nonanoyl-ACP + Nicotinamide adenine dinucleotide  (cytosol)
   Genes: CJ8421_RS06945
   MetaNetX MNXR27721

65. 8-methyl-nonanoyl-ACPmalonyl-[acyl-carrier-protein] C-acyltransferase (decarboxylating), EC 2.3.1.41
   8-methyl-nonanoyl-ACP + proton + Malonyl-[acyl-carrier protein] -> 10-methyl-3-oxo-undecanoyl-ACP + acyl carrier protein + Carbon dioxide  (cytosol)
   Genes: (CJ8421_RS01595 or CJ8421_RS06470) and CJ8421_RS02200
   MetaNetX MNXR47571

66. 10-methyl-3-oxo-undecanoyl-ACPNADP+ oxidoreductase, EC 1.1.1.100
   10-methyl-3-oxo-undecanoyl-ACP + proton + Nicotinamide adenine dinucleotide phosphate - reduced <-> 10-methyl-3-hydroxy-undecanoyl-ACP + Nicotinamide adenine dinucleotide phosphate  (cytosol)
   Genes: CJ8421_RS03945 or CJ8421_RS02165
   MetaNetX MNXR27696

67. beta-ketoacyl-ACP synthase, EC 2.3.1.41
   Acetyl-ACP + proton + Malonyl-[acyl-carrier protein] -> acyl carrier protein + Acetoacetyl-ACP + Carbon dioxide  (cytosol)
   Genes: (CJ8421_RS01595 or CJ8421_RS06470) and CJ8421_RS02200
   MetaNetX MNXR83172

68. 3-oxoacyl-[acyl-carrier-protein] reductase (n-C4:0), EC 1.1.1.100
   Acetoacetyl-ACP + proton + Nicotinamide adenine dinucleotide phosphate - reduced <-> (3R)-3-Hydroxyacyl-[acyl-carrier protein] + Nicotinamide adenine dinucleotide phosphate  (cytosol)
   Genes: (CJ8421_RS03945 or CJ8421_RS02165) or WP_002859879.1
   MetaNetX MNXR74285

69. 3-hydroxyacyl-[acyl-carrier-protein] dehydratase (n-C4:0), EC 4.2.1.59
   (3R)-3-Hydroxyacyl-[acyl-carrier protein] -> But-2-enoyl-[acyl-carrier protein] + Water  (cytosol)
   MetaNetX MNXR71008

70. enoyl-[acyl-carrier-protein] reductase (NADH) (n-C4:0), EC 1.3.1.9
   But-2-enoyl-[acyl-carrier protein] + proton + Nicotinamide adenine dinucleotide - reduced -> Butyryl-ACP (n-C4:0ACP) + Nicotinamide adenine dinucleotide  (cytosol)
   Genes: CJ8421_RS06945

71. 3-oxoacyl-[acyl-carrier-protein] synthase (n-C6:0), EC 2.3.1.41
   Butyryl-ACP (n-C4:0ACP) + proton + Malonyl-[acyl-carrier protein] -> 3-Oxohexanoyl-[acyl-carrier protein] + acyl carrier protein + Carbon dioxide  (cytosol)
   Genes: (CJ8421_RS06470 or CJ8421_RS01595) and CJ8421_RS02200
   MetaNetX MNXR81385

72. 3-oxoacyl-[acyl-carrier-protein] reductase (n-C6:0), EC 1.1.1.100
   3-Oxohexanoyl-[acyl-carrier protein] + proton + Nicotinamide adenine dinucleotide phosphate - reduced <-> (R)-3-Hydroxyhexanoyl-[acyl-carrier protein] + Nicotinamide adenine dinucleotide phosphate  (cytosol)
   Genes: (CJ8421_RS03945 or CJ8421_RS02165) or WP_002859879.1
   MetaNetX MNXR68190

73. 3-hydroxyacyl-[acyl-carrier-protein] dehydratase (n-C6:0), EC 4.2.1.59
   (R)-3-Hydroxyhexanoyl-[acyl-carrier protein] -> Water + trans-Hex-2-enoyl-[acyl-carrier protein]  (cytosol)
   MetaNetX MNXR68177

74. enoyl-[acyl-carrier-protein] reductase (NADH) (n-C6:0), EC 1.3.1.9
   proton + Nicotinamide adenine dinucleotide - reduced + trans-Hex-2-enoyl-[acyl-carrier protein] -> Hexanoyl-ACP (n-C6:0ACP) + Nicotinamide adenine dinucleotide  (cytosol)
   Genes: CJ8421_RS06945
   MetaNetX MNXR68780

75. 3-oxoacyl-[acyl-carrier-protein] synthase (n-C8:0), EC 2.3.1.41
   proton + Hexanoyl-ACP (n-C6:0ACP) + Malonyl-[acyl-carrier protein] -> 3-Oxooctanoyl-[acyl-carrier protein] + acyl carrier protein + Carbon dioxide  (cytosol)
   Genes: (CJ8421_RS06470 or CJ8421_RS01595) and CJ8421_RS02200
   MetaNetX MNXR81386

76. 3-oxoacyl-[acyl-carrier-protein] reductase (n-C8:0), EC 1.1.1.100
   3-Oxooctanoyl-[acyl-carrier protein] + proton + Nicotinamide adenine dinucleotide phosphate - reduced <-> (R)-3-Hydroxyoctanoyl-[acyl-carrier protein] + Nicotinamide adenine dinucleotide phosphate  (cytosol)
   Genes: (CJ8421_RS02165 or CJ8421_RS03945) or WP_002859879.1
   MetaNetX MNXR68191

77. 3-hydroxyacyl-[acyl-carrier-protein] dehydratase (n-C8:0), EC 4.2.1.59
   (R)-3-Hydroxyoctanoyl-[acyl-carrier protein] -> Water + trans-Oct-2-enoyl-[acyl-carrier protein]  (cytosol)
   MetaNetX MNXR68178

78. enoyl-[acyl-carrier-protein] reductase (NADH) (n-C8:0), EC 1.3.1.9
   proton + Nicotinamide adenine dinucleotide - reduced + trans-Oct-2-enoyl-[acyl-carrier protein] -> Nicotinamide adenine dinucleotide + Octanoyl-ACP (n-C8:0ACP)  (cytosol)
   Genes: CJ8421_RS06945
   MetaNetX MNXR68782

79. 3-oxoacyl-[acyl-carrier-protein] synthase (n-C10:0), EC 2.3.1.41
   proton + Malonyl-[acyl-carrier protein] + Octanoyl-ACP (n-C8:0ACP) -> 3-Oxodecanoyl-[acyl-carrier protein] + acyl carrier protein + Carbon dioxide  (cytosol)
   Genes: CJ8421_RS02200 and (CJ8421_RS06470 or CJ8421_RS01595)
   MetaNetX MNXR81380

80. 3-oxoacyl-[acyl-carrier-protein] reductase (n-C10:0), EC 1.1.1.100
   3-Oxodecanoyl-[acyl-carrier protein] + proton + Nicotinamide adenine dinucleotide phosphate - reduced <-> (R)-3-Hydroxydecanoyl-[acyl-carrier protein] + Nicotinamide adenine dinucleotide phosphate  (cytosol)
   Genes: (CJ8421_RS02165 or CJ8421_RS03945) or WP_002859879.1
   MetaNetX MNXR68183

81. 3-hydroxyacyl-[acyl-carrier-protein] dehydratase (n-C10:0), EC 4.2.1.59
   (R)-3-Hydroxydecanoyl-[acyl-carrier protein] -> Water + trans-Dec-2-enoyl-[acyl-carrier protein]  (cytosol)
   MetaNetX MNXR68167

82. enoyl-[acyl-carrier-protein] reductase (NADH) (n-C10:0), EC 1.3.1.9
   proton + Nicotinamide adenine dinucleotide - reduced + trans-Dec-2-enoyl-[acyl-carrier protein] -> Decanoyl-ACP (n-C10:0ACP) + Nicotinamide adenine dinucleotide  (cytosol)
   Genes: CJ8421_RS06945
   MetaNetX MNXR68768

83. 3-oxoacyl-[acyl-carrier-protein] synthase (n-C12:0), EC 2.3.1.41
   Decanoyl-ACP (n-C10:0ACP) + proton + Malonyl-[acyl-carrier protein] -> 3-Oxododecanoyl-[acyl-carrier protein] + acyl carrier protein + Carbon dioxide  (cytosol)
   Genes: (CJ8421_RS01595 or CJ8421_RS06470) and CJ8421_RS02200
   MetaNetX MNXR81381

84. 3-oxoacyl-[acyl-carrier-protein] reductase (n-C12:0), EC 1.1.1.100
   3-Oxododecanoyl-[acyl-carrier protein] + proton + Nicotinamide adenine dinucleotide phosphate - reduced <-> (R)-3-Hydroxydodecanoyl-[acyl-carrier protein] + Nicotinamide adenine dinucleotide phosphate  (cytosol)
   Genes: (CJ8421_RS02165 or CJ8421_RS03945) or WP_002859879.1
   MetaNetX MNXR68184

85. 3-hydroxyacyl-[acyl-carrier-protein] dehydratase (n-C12:0), EC 4.2.1.59
   (R)-3-Hydroxydodecanoyl-[acyl-carrier protein] -> Water + trans-Dodec-2-enoyl-[acyl-carrier protein]  (cytosol)
   MetaNetX MNXR68168

86. enoyl-[acyl-carrier-protein] reductase (NADH) (n-C12:0), EC 1.3.1.9
   proton + Nicotinamide adenine dinucleotide - reduced + trans-Dodec-2-enoyl-[acyl-carrier protein] -> Dodecanoyl-ACP (n-C12:0ACP) + Nicotinamide adenine dinucleotide  (cytosol)
   Genes: CJ8421_RS06945
   MetaNetX MNXR68770

87. 3-oxoacyl-[acyl-carrier-protein] synthase (n-C14:0), EC 2.3.1.41
   Dodecanoyl-ACP (n-C12:0ACP) + proton + Malonyl-[acyl-carrier protein] -> 3-Oxotetradecanoyl-[acyl-carrier protein] + acyl carrier protein + Carbon dioxide  (cytosol)
   Genes: (CJ8421_RS01595 or CJ8421_RS06470) and CJ8421_RS02200
   MetaNetX MNXR81382

88. 3-oxoacyl-[acyl-carrier-protein] reductase (n-C14:0), EC 1.1.1.100
   3-Oxotetradecanoyl-[acyl-carrier protein] + proton + Nicotinamide adenine dinucleotide phosphate - reduced <-> (R)-3-Hydroxytetradecanoyl-[acyl-carrier protein] + Nicotinamide adenine dinucleotide phosphate  (cytosol)
   Genes: (CJ8421_RS02165 or CJ8421_RS03945) or WP_002859879.1
   MetaNetX MNXR68185

89. 3-hydroxyacyl-[acyl-carrier-protein] dehydratase (n-C14:0), EC 4.2.1.59
   (R)-3-Hydroxytetradecanoyl-[acyl-carrier protein] -> Water + trans-Tetradec-2-enoyl-[acyl-carrier protein]  (cytosol)
   MetaNetX MNXR68170

90. enoyl-[acyl-carrier-protein] reductase (NADH) (n-C14:0), EC 1.3.1.9
   proton + Nicotinamide adenine dinucleotide - reduced + trans-Tetradec-2-enoyl-[acyl-carrier protein] -> Myristoyl-ACP (n-C14:0ACP) + Nicotinamide adenine dinucleotide  (cytosol)
   Genes: CJ8421_RS06945
   MetaNetX MNXR68773

91. 3-oxoacyl-[acyl-carrier-protein] synthase (n-C16:0), EC 2.3.1.41
   proton + Malonyl-[acyl-carrier protein] + Myristoyl-ACP (n-C14:0ACP) -> 3-Oxohexadecanoyl-[acyl-carrier protein] + acyl carrier protein + Carbon dioxide  (cytosol)
   Genes: CJ8421_RS02200 and (CJ8421_RS01595 or CJ8421_RS06470)
   MetaNetX MNXR81383

92. 3-oxoacyl-[acyl-carrier-protein] reductase (n-C16:0), EC 1.1.1.100
   3-Oxohexadecanoyl-[acyl-carrier protein] + proton + Nicotinamide adenine dinucleotide phosphate - reduced <-> R-3-hydroxypalmitoyl-[acyl-carrier protein] + Nicotinamide adenine dinucleotide phosphate  (cytosol)
   Genes: (CJ8421_RS03945 or CJ8421_RS02165) or WP_002859879.1
   MetaNetX MNXR68186

93. 3-hydroxyacyl-[acyl-carrier-protein] dehydratase (n-C16:0), EC 4.2.1.59
   R-3-hydroxypalmitoyl-[acyl-carrier protein] -> Water + trans-Hexadec-2-enoyl-[acyl-carrier protein]  (cytosol)
   MetaNetX MNXR68172

94. enoyl-[acyl-carrier-protein] reductase (NADH) (n-C16:0), EC 1.3.1.9
   proton + Nicotinamide adenine dinucleotide - reduced + trans-Hexadec-2-enoyl-[acyl-carrier protein] -> Nicotinamide adenine dinucleotide + Palmitoyl-ACP (n-C16:0ACP)  (cytosol)
   Genes: CJ8421_RS06945
   MetaNetX MNXR74372

95. 3-oxoacyl-[acyl-carrier-protein] synthase (n-C18:0), EC 2.3.1.41
   proton + Malonyl-[acyl-carrier protein] + Palmitoyl-ACP (n-C16:0ACP) -> 3-Oxooctadecanoyl-[acyl-carrier protein] + acyl carrier protein + Carbon dioxide  (cytosol)
   Genes: (CJ8421_RS06470 or CJ8421_RS01595) and CJ8421_RS02200
   MetaNetX MNXR79893

96. 3-oxoacyl-[acyl-carrier-protein] reductase (n-C18:0), EC 1.1.1.100
   3-Oxooctadecanoyl-[acyl-carrier protein] + proton + Nicotinamide adenine dinucleotide phosphate - reduced <-> (R)-3-Hydroxyoctadecanoyl-[acyl-carrier protein] + Nicotinamide adenine dinucleotide phosphate  (cytosol)
   Genes: CJ8421_RS02165 or CJ8421_RS03945
   MetaNetX MNXR27735

97. 3-hydroxyacyl-[acyl-carrier-protein] dehydratase (n-C18:0), EC 4.2.1.59
   (R)-3-Hydroxyoctadecanoyl-[acyl-carrier protein] -> Water + trans-octadec-2-enoyl-[acyl-carrier protein]  (cytosol)
   MetaNetX MNXR27736

98. enoyl-[acyl-carrier-protein] reductase (NADH) (n-C18:0), EC 1.3.1.9
   proton + Nicotinamide adenine dinucleotide - reduced + trans-octadec-2-enoyl-[acyl-carrier protein] -> Nicotinamide adenine dinucleotide + Octadecanoyl-ACP (n-C18:0ACP)  (cytosol)
   Genes: CJ8421_RS06945
   MetaNetX MNXR27738

99. Fatty Acid Synthase Polyunsaturated Fatty Acid Biosynthesis, EC 2.3.1.85
   3-Oxostearoyl-ACP + proton + Nicotinamide adenine dinucleotide phosphate - reduced -> 3-Hydroxystearoyl-ACP + Nicotinamide adenine dinucleotide phosphate  (cytosol)
   Genes: WP_002859879.1
   MetaNetX MNXR68187

Subsystem: Fatty acid synthesis